D-galactose degradation I (Leloir pathway) in an organism or community that the file does not name
Subsystem of Coproplasma_stercoravium_corn_gapFilled_adapted (ParkinsonLab/Chicken_microbiome), a genome-scale metabolic model of an organism or community that the file does not name. It holds 8 reactions and 2 genes.

1. UDPglucose 4-epimerase (rxn00214_c0), EC 5.1.3.2
   UDP-glucose <-> UDP-galactose  (cytosol)
   Genes: k141_519_3247_4245

2. UDP-N-acetyl-D-glucosamine 4-epimerase (rxn00295_c0), EC 5.1.3.7
   UDP-N-acetylglucosamine <-> UDP-N-acetyl-D-galactosamine  (cytosol)
   Genes: k141_519_3247_4245

3. alpha-D-Glucose 1-phosphate 1,6-phosphomutase (rxn00704_c0), EC 5.4.2.2, 2.7.5.1
   Glucose-1-phosphate <-> D-glucose-6-phosphate  (cytosol)
   Genes: k141_1005_4537_6069

4. D-Ribose 1,5-phosphomutase (rxn00778_c0), EC 5.4.2.2, 2.7.5.1
   Ribose 1-phosphate <-> ribose-5-phosphate  (cytosol)
   Genes: k141_1005_4537_6069

5. dTDPglucose 4-epimerase (rxn02138_c0), EC 5.1.3.2
   dTDPglucose <-> dTDP-galactose  (cytosol)
   Genes: k141_519_3247_4245

6. alpha-D-Hexose 1-phosphate 1,6-phosphomutase (rxn02379_c0), EC 5.4.2.2, 2.7.5.1
   alpha-D-Hexose 1-phosphate <-> alpha-D-Hexose 6-phosphate  (cytosol)
   Genes: k141_1005_4537_6069

7. alpha-D-glucose 1,6-phosphomutase (rxn12204_c0), EC 5.4.2.2, 2.7.5.1
   Glucose-1-phosphate <-> beta-D-Glucose 6-phosphate  (cytosol)
   Genes: k141_1005_4537_6069

8. D-Ribose 1,5-phosphomutase (rxn15115_c0), EC 5.4.2.2, 2.7.5.1
   Ribose 1-phosphate <-> alpha-D-Ribose 5-phosphate  (cytosol)
   Genes: k141_1005_4537_6069